AGORA2 Enterococcus faecium E1590: ROS detoxification
Organism: Enterococcus faecium E1590
3 reactions and 4 genes.

1. Superoxide Dismutase (SPODM), EC 1.15.1.1
   2 H+ + 2 superoxide -> Hydrogen peroxide + O2  (cytosol)
   Genes: OIE_RS07025

2. hydrogen peroxide reductase (thioredoxin) (THIORDXi), EC 1.11.1.7
   Hydrogen peroxide + Reduced thioredoxin -> 2 H2O + Oxidized thioredoxin  (cytosol)
   Genes: OIE_RS10110

3. Hydrogen-Peroxide:Hydrogen-Peroxide Oxidoreductase Ec:1.11.1.6 (r0010)
   2 Hydrogen peroxide -> 2 H2O + O2  (cytosol)
   Genes: OIE_RS20145 or OIE_RS11125